# Cardiolipin Biosynthesis CL(18:0/20:5(5Z,8Z,11Z,14Z,17Z)/22:5(4Z,7Z,10Z,13Z,16Z)/20:4(5Z,8Z,11Z,14Z)) (SMP0290725)

Organism: Mus musculus
Category: Metabolite Pathway / Metabolic

## Summary
Cardiolipin (CL) is an important component of the inner mitochondrial membrane where it constitutes about 20% of the total lipid composition. It is essential for the optimal function of numerous enzymes that are involved in mitochondrial energy metabolism (Wikipedia). Cardiolipin biosynthesis occurs mainly in the mitochondria, but there also exists an alternative synthesis route for CDP-diacylglycerol that takes place in the endoplasmic reticulum. This second route may supplement this pathway. All membrane-localized enzymes are coloured dark green in the image. First, dihydroxyacetone phosphate (or glycerone phosphate) from glycolysis is used by the cytosolic enzyme glycerol-3-phosphate dehydrogenase [NAD(+)] to synthesize sn-glycerol 3-phosphate. Second, the mitochondrial outer membrane enzyme glycerol-3-phosphate acyltransferase esterifies an acyl-group to the sn-1 position of sn-glycerol 3-phosphate to form 1-acyl-sn-glycerol 3-phosphate (lysophosphatidic acid or LPA). Third, the enzyme 1-acyl-sn-glycerol-3-phosphate acyltransferase converts LPA into phosphatidic acid (PA or 1,2-diacyl-sn-glycerol 3-phosphate) by esterifying an acyl-group to the sn-2 position of the glycerol backbone. PA is then transferred to the inner mitochondrial membrane to continue cardiolipin synthesis. Fourth, magnesium-dependent phosphatidate cytidylyltransferase catalyzes the conversion of PA into CDP-diacylglycerol. Fifth, CDP-diacylglycerol--glycerol-3-phosphate 3-phosphatidyltransferase synthesizes phosphatidylglycerophosphate (PGP). Sixth, phosphatidylglycerophosphatase and protein-tyrosine phosphatase dephosphorylates PGP to form phosphatidylglycerol (PG). Last, cardiolipin synthase catalyzes the synthesis of cardiolipin by transferring a phosphatidyl group from a second CDP-diacylglycerol to PG. It requires a divalent metal cation cofactor.

## Reactions among these elements
1. Dihydroxyacetone phosphate + NADH => Glycerol 3-phosphate + NAD; catalyst: Glycerol-3-phosphate dehydrogenase [NAD(+)], cytoplasmic (Gpd1)
2. CDP-DG(18:0/20:5(5Z,8Z,11Z,14Z,17Z)) + Glycerol 3-phosphate => PGP(18:0/20:5(5Z,8Z,11Z,14Z,17Z)) + Cytidine monophosphate; catalyst: CDP-diacylglycerol--glycerol-3-phosphate 3-phosphatidyltransferase, mitochondrial
3. LysoPA(18:0/0:0) + Eicosapentaenoyl-CoA => Coenzyme A + PA(18:0/20:5(5Z,8Z,11Z,14Z,17Z)); catalyst: 1-Acyl-sn-glycerol-3-phosphate acyltransferase epsilon

## Proteins
Glycerol-3-phosphate dehydrogenase [NAD(+)], cytoplasmic (Gpd1, P13707); Glycerol-3-phosphate dehydrogenase [NAD(+)], cytoplasmic (Gpd1, Q5DTS5); 1-Acyl-sn-glycerol-3-phosphate acyltransferase epsilon (Agpat5, Q9D1E8); 1-acyl-sn-glycerol-3-phosphate acyltransferase epsilon (Agpat5, Q8CGN6); Phosphatidate cytidylyltransferase 2 (Cds2, Q99L43); Phosphatidate cytidylyltransferase 2 (Cds2, Q6NSU1); CDP-diacylglycerol--glycerol-3-phosphate 3-phosphatidyltransferase, mitochondrial (Pgs1, Q8BHF7); CDP-diacylglycerol--glycerol-3-phosphate 3-phosphatidyltransferase, mitochondrial (Pgs1, Q8R4R7); Phosphatidylglycerophosphatase and protein-tyrosine phosphatase 1 (Ptpmt1, Q66GT5); Phosphatidylglycerophosphatase and protein-tyrosine phosphatase 1 (Ptpmt1, Q9D622); Glycerol-3-phosphate acyltransferase; Cardiolipin synthase

## Genes in the diagram
Gpam, Crls1

## Metabolites
CDP-DG(18:0/20:5(5Z,8Z,11Z,14Z,17Z)); CDP-DG(22:5(4Z,7Z,10Z,13Z,16Z)/20:4(5Z,8Z,11Z,14Z)); Coenzyme A; Cytidine monophosphate; Cytidine triphosphate; Dihydroxyacetone phosphate; Eicosapentaenoyl-CoA; Glycerol 3-phosphate; Heptadecanoyl-CoA; Hydrogen Ion; LysoPA(18:0/0:0); NAD; NADH; PA(18:0/20:5(5Z,8Z,11Z,14Z,17Z)); PG(16:0/16:0); PGP(18:0/20:5(5Z,8Z,11Z,14Z,17Z)); Phosphate; Pyrophosphate; Water

## References
PMID 3027100, PMID 3755721, PMID 3015943, PMID 1721057, PMID 16682971, PMID 16141072